Metabolic pathways - Streptomyces xiamenensis (part 8 of 8)
KEGG pathway sxi01100
Organism: Streptomyces xiamenensis (Prokaryotes > Bacteria > Actinomycetota > Streptomyces)
Projected from a reference pathway through KEGG orthologs, so not all of it need apply to this organism.

Further reactions:
  L-Fucose <=> L-Fucono-1,5-lactone. L-Fucose + NAD+ <=> L-Fucono-1,5-lactone + NADH + H+ (R08926, EC 1.1.1.122). Catalysed by D-threo-aldose 1-dehydrogenase: SXIM_50710.
  L-Fucono-1,5-lactone <=> L-Fuconate. L-Fucono-1,5-lactone + H2O <=> L-Fuconate (R10689, EC 3.1.1.120). Catalysed by L-fucono-1,5-lactonase: SXIM_50720.
  Nitroalkane <=> Nitrite. Ethylnitronate + Oxygen + Reduced FMN <=> Acetaldehyde + Nitrite + FMN + H2O (R00025, EC 1.13.12.16). Catalysed by nitronate monooxygenase: SXIM_38180.
  4-Carboxy-4-hydroxy-2-oxoadipate <=> Oxaloacetate. 4-Carboxy-4-hydroxy-2-oxoadipate <=> Oxaloacetate + Pyruvate (R00350, EC 4.1.3.17). Catalysed by 4-hydroxy-4-methyl-2-oxoglutarate aldolase: SXIM_52200.
  4-Hydroxy-2-oxoglutarate <=> Glyoxylate. 4-Hydroxy-2-oxoglutarate <=> Pyruvate + Glyoxylate (R00470, EC 4.1.3.42). Catalysed by 2-dehydro-3-deoxyphosphogluconate aldolase / (4S)-4-hydroxy-2-oxoglutarate aldolase: SXIM_06970, SXIM_53400, SXIM_53670.
  L-Asparagine <=> L-Aspartate. ATP + L-Aspartate + L-Glutamine + H2O <=> AMP + Diphosphate + L-Asparagine + L-Glutamate (R00578, EC 6.3.5.4). Catalysed by asparagine synthase (glutamine-hydrolysing): SXIM_02640, SXIM_40790.
  ITP <=> IMP. ITP + H2O <=> IMP + Diphosphate (R00720, EC 3.6.1.66). Catalysed by XTP/dITP diphosphohydrolase: SXIM_39120.
  ITP <=> IDP. ATP + IDP <=> ADP + ITP (R00722, EC 2.7.4.6). Catalysed by nucleoside-diphosphate kinase: SXIM_15480.
  Ethanol <=> Acetaldehyde. Ethanol + NAD+ <=> Acetaldehyde + NADH + H+ (R00754, EC 1.1.1.1). Catalysed by alcohol dehydrogenase, propanol-preferring: SXIM_09190, SXIM_43340.
  Dolichyl phosphate D-mannose <=> GDP-mannose + Dolichyl phosphate. GDP-mannose + Dolichyl phosphate <=> GDP + Dolichyl phosphate D-mannose (R01009, EC 2.4.1.83). Catalysed by dolichol-phosphate mannosyltransferase: SXIM_07210, SXIM_19920.
  D-Ribose <=> D-Ribose 5-phosphate. ATP + D-Ribose <=> ADP + D-Ribose 5-phosphate (R01051, EC 2.7.1.15). Catalysed by ribokinase: SXIM_49940.
  5-Methylcytosine <=> Thymine. 5-Methylcytosine + H2O <=> Thymine + Ammonia (R01411, EC 3.5.4.1). Catalysed by cytosine/creatinine deaminase: SXIM_21280.
  1,4-beta-D-Xylan <=> D-Xylose. D-Xylose + 1,4-beta-D-Xylan <=> 1,4-beta-D-Xylan + H2O (R01433, EC 3.2.1.37). Catalysed by xylan 1,4-beta-xylosidase: SXIM_14890.
  D-Xylose <=> D-Xylulose (R01432, EC 5.3.1.5). Catalysed by xylose isomerase: SXIM_01590.
  D-Xylose <=> Xylitol. Xylitol + Oxygen <=> D-Xylose + Hydrogen peroxide (R07152, EC 1.1.3.41). Catalysed by alditol oxidase: SXIM_48790.
  Cob(I)alamin <=> Cobamide coenzyme. ATP + Cob(I)alamin <=> Triphosphate + Cobamide coenzyme (R01492, EC 2.5.1.17). Catalysed by cob(I)alamin adenosyltransferase: SXIM_41510.
  Deoxycytidine <=> dCMP. dCMP + H2O <=> Deoxycytidine + Orthophosphate (R01664, EC 3.1.3.5). Catalysed by 5'-nucleotidase: SXIM_31030; 5'-nucleotidase: SXIM_39160.
  Pyridoxal <=> Pyridoxine. Pyridoxine + NADP+ <=> Pyridoxal + NADPH + H+ (R01708, EC 1.1.1.65). Catalysed by pyridoxine 4-dehydrogenase: SXIM_18070.
  Pyridoxal <=> Pyridoxamine. Pyridoxamine + H2O + Oxygen <=> Pyridoxal + Ammonia + Hydrogen peroxide (R01710, EC 1.4.3.5). Catalysed by pyridoxamine 5'-phosphate oxidase: SXIM_32800.
  Pyridoxal <=> Pyridoxine. Pyridoxine + Oxygen <=> Pyridoxal + Hydrogen peroxide (R01711, EC 1.4.3.5). Catalysed by pyridoxamine 5'-phosphate oxidase: SXIM_32800.
  (R)-S-Lactoylglutathione <=> (R)-Lactate. (R)-S-Lactoylglutathione + H2O <=> Glutathione + (R)-Lactate (R01736, EC 3.1.2.6). Catalysed by hydroxyacylglutathione hydrolase: SXIM_03650, SXIM_40740.
  O-Acetyl-L-homoserine <=> L-Homocysteine. O-Acetyl-L-homoserine + Thiosulfate + Thioredoxin + H+ <=> L-Homocysteine + Sulfite + Thioredoxin disulfide + Acetate (R02026). Catalysed by cystathionine gamma-synthase: SXIM_35460.
  Imidazole-4-acetaldehyde <=> Imidazole-4-acetate. Imidazole-4-acetaldehyde + NAD+ + H2O <=> Imidazole-4-acetate + NADH + H+ (R04065, EC 1.2.1.3). Catalysed by aldehyde dehydrogenase (NAD+): SXIM_01930, SXIM_35010.
  N-Methylhistamine <=> Methylimidazole acetaldehyde. N-Methylhistamine + H2O + Oxygen <=> Methylimidazole acetaldehyde + Ammonia + Hydrogen peroxide (R04674, EC 1.4.3.4). Catalysed by monoamine oxidase: SXIM_49010.
  Mannitol <=> D-Mannitol 1-phosphate. D-Mannitol 1-phosphate + H2O <=> Mannitol + Orthophosphate (R02167, EC 3.1.3.22). Catalysed by mannitol-1-/sugar-/sorbitol-6-phosphatase: SXIM_12670.
  Nicotinamide-beta-riboside <=> Nicotinamide. Nicotinamide-beta-riboside + Orthophosphate <=> Nicotinamide + alpha-D-Ribose 1-phosphate (R02294, EC 2.4.2.1). Catalysed by purine-nucleoside phosphorylase: SXIM_35170.
  Nicotinamide-beta-riboside <=> Nicotinamide D-ribonucleotide. Nicotinamide D-ribonucleotide + H2O <=> Nicotinamide-beta-riboside + Orthophosphate (R02323, EC 3.1.3.5). Catalysed by 5'-nucleotidase: SXIM_31030; 5'-nucleotidase: SXIM_39160.
  Nicotinamide D-ribonucleotide <=> NAD+. NAD+ + H2O <=> AMP + Nicotinamide D-ribonucleotide (R00103, EC 3.6.1.22). Catalysed by NAD+ diphosphatase: SXIM_37670.
  Nicotinamide D-ribonucleotide <=> NAD+. ATP + Nicotinamide D-ribonucleotide <=> Diphosphate + NAD+ (R00137, EC 2.7.7.18). Catalysed by nicotinate-nucleotide adenylyltransferase: SXIM_15180.
  Nicotinamide D-ribonucleotide <=> Nicotinate D-ribonucleotide. Nicotinamide D-ribonucleotide + H2O <=> Nicotinate D-ribonucleotide + Ammonia (R02322, EC 3.5.1.42). Catalysed by nicotinamide-nucleotide amidase: SXIM_45120.
  L-Rhamnose <=> L-Rhamnulose (R02437, EC 5.3.1.14). Catalysed by L-rhamnose isomerase / sugar isomerase: SXIM_01010.
  L-Rhamnulose <=> L-Rhamnulose 1-phosphate. ATP + L-Rhamnulose <=> ADP + L-Rhamnulose 1-phosphate (R03014, EC 2.7.1.5). Catalysed by rhamnulokinase: SXIM_01030.
  Deoxycytidine <=> Deoxyuridine. Deoxycytidine + H2O <=> Deoxyuridine + Ammonia (R02485, EC 3.5.4.5). Catalysed by cytidine deaminase: SXIM_34690, SXIM_36490.
  Deoxyuridine <=> dUMP. ATP + Deoxyuridine <=> ADP + dUMP (R02099, EC 2.7.1.21). Catalysed by thymidine kinase: SXIM_45830.
  Deoxyuridine <=> dUMP. dUMP + H2O <=> Deoxyuridine + Orthophosphate (R02102, EC 3.1.3.5). Catalysed by 5'-nucleotidase: SXIM_31030; 5'-nucleotidase: SXIM_39160.
  Deoxyuridine <=> Uracil. Deoxyuridine + Orthophosphate <=> Uracil + 2-Deoxy-D-ribose 1-phosphate (R02484, EC 2.4.2.4, 2.4.2.1). Catalysed by thymidine phosphorylase: SXIM_34700; purine-nucleoside phosphorylase: SXIM_35170.
  beta-D-Fructose 6-phosphate <=> alpha-D-Glucose 6-phosphate. alpha-D-Glucose 6-phosphate <=> beta-D-Fructose 6-phosphate (R02740, EC 5.3.1.9). Catalysed by glucose-6-phosphate isomerase: SXIM_08940.
  2-Deoxy-D-ribose 5-phosphate <=> D-Glyceraldehyde 3-phosphate. 2-Deoxy-D-ribose 5-phosphate <=> D-Glyceraldehyde 3-phosphate + Acetaldehyde (R01066, EC 4.1.2.4). Catalysed by deoxyribose-phosphate aldolase: SXIM_35020.
  2-Deoxy-D-ribose 5-phosphate <=> Deoxyribose. 2-Deoxy-D-ribose 5-phosphate + ADP <=> Deoxyribose + ATP (R02750, EC 2.7.1.15). Catalysed by ribokinase: SXIM_49940.
  3-Oxoacyl-[acyl-carrier protein] <=> (3R)-3-Hydroxyacyl-[acyl-carrier protein]. (3R)-3-Hydroxyacyl-[acyl-carrier protein] + NADP+ <=> 3-Oxoacyl-[acyl-carrier protein] + NADPH + H+ (R02767, EC 1.1.1.100). Catalysed by 3-oxoacyl-[acyl-carrier protein] reductase: SXIM_02400, SXIM_08050, SXIM_26480, SXIM_30870, SXIM_40100, SXIM_52830, SXIM_53010.
  UDP-N-acetylmuramoyl-L-alanine <=> UDP-N-acetylmuramoyl-L-alanyl-D-glutamate. ATP + UDP-N-acetylmuramoyl-L-alanine + D-Glutamate <=> ADP + Orthophosphate + UDP-N-acetylmuramoyl-L-alanyl-D-glutamate (R02783, EC 6.3.2.9). Catalysed by UDP-N-acetylmuramoylalanine--D-glutamate ligase: SXIM_10260.
  UDP-N-acetylmuramoyl-L-alanyl-gamma-D-glutamyl-L-lysine <=> UDPMurNAc(oyl-L-Ala-D-gamma-Glu-L-Lys-D-Ala-D-Ala). ATP + UDP-N-acetylmuramoyl-L-alanyl-gamma-D-glutamyl-L-lysine + D-Alanyl-D-alanine <=> ADP + Orthophosphate + UDPMurNAc(oyl-L-Ala-D-gamma-Glu-L-Lys-D-Ala-D-Ala) (R04573, EC 6.3.2.10). Catalysed by UDP-N-acetylmuramoyl-tripeptide--D-alanyl-D-alanine ligase: SXIM_10280.
  UDPMurNAc(oyl-L-Ala-D-gamma-Glu-L-Lys-D-Ala-D-Ala) <=> MurAc(oyl-L-Ala-D-gamma-Glu-L-Lys-D-Ala-D-Ala)-diphospho-undecaprenol. UDPMurNAc(oyl-L-Ala-D-gamma-Glu-L-Lys-D-Ala-D-Ala) + di-trans,poly-cis-Undecaprenyl phosphate <=> UMP + MurAc(oyl-L-Ala-D-gamma-Glu-L-Lys-D-Ala-D-Ala)-diphospho-undecaprenol (R05629, EC 2.7.8.13). Catalysed by phospho-N-acetylmuramoyl-pentapeptide-transferase: SXIM_10270.
  MurAc(oyl-L-Ala-D-gamma-Glu-L-Lys-D-Ala-D-Ala)-diphospho-undecaprenol <=> Undecaprenyl-diphospho-N-acetylmuramoyl-(N-acetylglucosamine)-L-alanyl-gamma-D-glutamyl-L-lysyl-D-alanyl-D-alanine. MurAc(oyl-L-Ala-D-gamma-Glu-L-Lys-D-Ala-D-Ala)-diphospho-undecaprenol + UDP-N-acetyl-alpha-D-glucosamine <=> Undecaprenyl-diphospho-N-acetylmuramoyl-(N-acetylglucosamine)-L-alanyl-gamma-D-glutamyl-L-lysyl-D-alanyl-D-alanine + UDP (R05662, EC 2.4.1.227). Catalysed by UDP-N-acetylglucosamine--N-acetylmuramyl-(pentapeptide) pyrophosphoryl-undecaprenol N-acetylglucosamine transferase: SXIM_10240.
  Undecaprenyl-diphospho-N-acetylmuramoyl-(N-acetylglucosamine)-L-alanyl-gamma-D-glutamyl-L-lysyl-D-alanyl-D-alanine <=> Undecaprenyl-diphospho-N-acetylmuramoyl-(N-acetylglucosamine)-L-alanyl-D-isoglutaminyl-L-lysyl-D-alanyl-D-alanine. ATP + Undecaprenyl-diphospho-N-acetylmuramoyl-(N-acetylglucosamine)-L-alanyl-gamma-D-glutamyl-L-lysyl-D-alanyl-D-alanine + Ammonia <=> ADP + Orthophosphate + Undecaprenyl-diphospho-N-acetylmuramoyl-(N-acetylglucosamine)-L-alanyl-D-isoglutaminyl-L-lysyl-D-alanyl-D-alanine (R05030, EC 6.3.5.13). Catalysed by lipid II isoglutaminyl synthase (glutamine-hydrolysing): SXIM_51870; lipid II isoglutaminyl synthase (glutamine-hydrolysing): SXIM_51860.
  XTP <=> Xanthosine 5'-phosphate. XTP + H2O <=> Xanthosine 5'-phosphate + Diphosphate (R02720, EC 3.6.1.66). Catalysed by XTP/dITP diphosphohydrolase: SXIM_39120.
  5-Hydroxyindoleacetaldehyde <=> Serotonin. Serotonin + H2O + Oxygen <=> 5-Hydroxyindoleacetaldehyde + Ammonia + Hydrogen peroxide (R02908, EC 1.4.3.4). Catalysed by monoamine oxidase: SXIM_49010.
  Pantetheine <=> Pantetheine 4'-phosphate. ATP + Pantetheine <=> ADP + Pantetheine 4'-phosphate (R02971, EC 2.7.1.33). Catalysed by type I pantothenate kinase: SXIM_20480; type III pantothenate kinase: SXIM_22810.
  UDP-N-acetylmuramoyl-L-alanine <=> UDP-N-acetylmuramate. ATP + UDP-N-acetylmuramate + L-Alanine <=> ADP + Orthophosphate + UDP-N-acetylmuramoyl-L-alanine (R03193, EC 6.3.2.8). Catalysed by UDP-N-acetylmuramate--alanine ligase: SXIM_46620.
  O-Acetyl-L-homoserine <=> L-Cystathionine. O-Acetyl-L-homoserine + L-Cysteine <=> L-Cystathionine + Acetate (R03217, EC 2.5.1.48). Catalysed by cystathionine gamma-synthase: SXIM_35460.
  4-Trimethylammoniobutanal <=> 4-Trimethylammoniobutanoate. 4-Trimethylammoniobutanal + NAD+ + H2O <=> 4-Trimethylammoniobutanoate + NADH + H+ (R03283, EC 1.2.1.3). Catalysed by aldehyde dehydrogenase (NAD+): SXIM_01930, SXIM_35010.
  3-Hydroxyphenylacetate <=> 3,4-Dihydroxyphenylacetate. 3-Hydroxyphenylacetate + Oxygen + NADH + H+ <=> 3,4-Dihydroxyphenylacetate + NAD+ + H2O (R03299, EC 1.14.14.9). Catalysed by 4-hydroxyphenylacetate 3-monooxygenase: SXIM_24760.
  2-Carboxy-2,5-dihydro-5-oxofuran-2-acetate <=> 2-Oxo-2,3-dihydrofuran-5-acetate. 2-Carboxy-2,5-dihydro-5-oxofuran-2-acetate <=> 2-Oxo-2,3-dihydrofuran-5-acetate + CO2 (R03470, EC 4.1.1.44). Catalysed by 4-carboxymuconolactone decarboxylase: SXIM_28270.
  2',3'-Cyclic AMP <=> 3'-AMP. 2',3'-Cyclic AMP + H2O <=> 3'-AMP (R03537, EC 3.1.4.16). Catalysed by 2',3'-cyclic-nucleotide 2'-phosphodiesterase / 3'-nucleotidase: SXIM_37390.
  3'-AMP <=> Adenosine. 3'-AMP + H2O <=> Adenosine + Orthophosphate (R01562, EC 3.1.3.6). Catalysed by 2',3'-cyclic-nucleotide 2'-phosphodiesterase / 3'-nucleotidase: SXIM_37390.
  2',3'-Cyclic UMP <=> 3'-UMP. 2',3'-Cyclic UMP + H2O <=> 3'-UMP (R03538, EC 3.1.4.16). Catalysed by 2',3'-cyclic-nucleotide 2'-phosphodiesterase / 3'-nucleotidase: SXIM_37390.
  3'-UMP <=> Uridine. 3'-UMP + H2O <=> Uridine + Orthophosphate (R01877, EC 3.1.3.6). Catalysed by 2',3'-cyclic-nucleotide 2'-phosphodiesterase / 3'-nucleotidase: SXIM_37390.
  Carbamate <=> Carbamoyl phosphate. ATP + Carbamate <=> ADP + Carbamoyl phosphate (R01395, EC 6.3.5.5). Catalysed by carbamoyl-phosphate synthase large subunit: SXIM_03390; carbamoyl-phosphate synthase small subunit: SXIM_03400.
  D-Allose 6-phosphate <=> D-Allulose 6-phosphate (R09030, EC 5.3.1.6). Catalysed by ribose 5-phosphate isomerase B: SXIM_15890, SXIM_40190.
  L-Selenocysteine <=> L-Alanine + Hydrogen selenide. L-Selenocysteine + Reduced acceptor <=> Hydrogen selenide + L-Alanine + Acceptor (R03599, EC 4.4.1.16). Catalysed by cysteine desulfurase / selenocysteine lyase: SXIM_08720.
  2-Dehydro-3-deoxy-L-fuconate <=> L-Fuconate. L-Fuconate <=> 2-Dehydro-3-deoxy-L-fuconate + H2O (R03688, EC 4.2.1.68). Catalysed by L-fuconate dehydratase: SXIM_20320.
  Aminoacetone <=> Methylglyoxal. Aminoacetone + H2O + Oxygen <=> Methylglyoxal + Ammonia + Hydrogen peroxide (R02529, EC 1.4.3.21, 1.4.3.4). Catalysed by monoamine oxidase: SXIM_49010; primary-amine oxidase: SXIM_30490.
  Phylloquinone <=> Phylloquinol. Phylloquinone + NADH + H+ <=> Phylloquinol + NAD+ (R03816, EC 1.6.5.2). Catalysed by NAD(P)H dehydrogenase (quinone): SXIM_17490; NAD(P)H dehydrogenase (quinone): SXIM_24740, SXIM_50260.
  Glutaminyl-tRNA <=> L-Glutamyl-tRNA(Gln). Glutaminyl-tRNA + L-Glutamate + Orthophosphate + ADP <=> L-Glutamyl-tRNA(Gln) + L-Glutamine + ATP + H2O (R03905, EC 6.3.5.7). Catalysed by aspartyl-tRNA(Asn)/glutamyl-tRNA(Gln) amidotransferase subunit A: SXIM_36120, SXIM_39360, SXIM_43190; aspartyl-tRNA(Asn)/glutamyl-tRNA(Gln) amidotransferase subunit B: SXIM_43210; aspartyl-tRNA(Asn)/glutamyl-tRNA(Gln) amidotransferase subunit C: SXIM_43180.
  2',3'-Cyclic CMP <=> 3'-CMP. 2',3'-Cyclic CMP + H2O <=> 3'-CMP (R03929, EC 3.1.4.16). Catalysed by 2',3'-cyclic-nucleotide 2'-phosphodiesterase / 3'-nucleotidase: SXIM_37390.
  3'-CMP <=> Cytidine. 3'-CMP + H2O <=> Cytidine + Orthophosphate (R02370, EC 3.1.3.6). Catalysed by 2',3'-cyclic-nucleotide 2'-phosphodiesterase / 3'-nucleotidase: SXIM_37390.
  3-Hydroxyisovaleryl-CoA <=> 3-Methylcrotonyl-CoA. 3-Hydroxyisovaleryl-CoA <=> 3-Methylcrotonyl-CoA + H2O (R04137, EC 4.2.1.17). Catalysed by enoyl-CoA hydratase: SXIM_42670.
  Globoside <=> alpha-D-Galactosyl-(1->4)-beta-D-galactosyl-(1->4)-beta-D-glucosyl-(1<->1)-ceramide. alpha-D-Galactosyl-(1->4)-beta-D-galactosyl-(1->4)-beta-D-glucosyl-(1<->1)-ceramide + N-Acetyl-D-galactosamine <=> Globoside + H2O (R04184, EC 3.2.1.52). Catalysed by hexosaminidase: SXIM_34500, SXIM_38730.
  alpha-D-Galactosyl-(1->4)-beta-D-galactosyl-(1->4)-beta-D-glucosyl-(1<->1)-ceramide <=> Lactosylceramide. alpha-D-Galactosyl-(1->4)-beta-D-galactosyl-(1->4)-beta-D-glucosyl-(1<->1)-ceramide + H2O <=> D-Galactose + Lactosylceramide (R03618, EC 3.2.1.22). Catalysed by alpha-galactosidase: SXIM_31500, SXIM_48060.
  (2S,3S)-3-Hydroxy-2-methylbutanoyl-CoA <=> 2-Methylbut-2-enoyl-CoA. (2S,3S)-3-Hydroxy-2-methylbutanoyl-CoA <=> 2-Methylbut-2-enoyl-CoA + H2O (R04204, EC 4.2.1.17). Catalysed by enoyl-CoA hydratase: SXIM_42670.
  2-Methylbut-2-enoyl-CoA <=> (S)-2-Methylbutanoyl-CoA. (S)-2-Methylbutanoyl-CoA + Acceptor <=> 2-Methylbut-2-enoyl-CoA + Reduced acceptor (R03172, EC 1.3.8.5). Catalysed by short-chain 2-methylacyl-CoA dehydrogenase: SXIM_37940.
  (1E)-4-Oxobut-1-ene-1,2,4-tricarboxylate <=> (1E,3E)-4-Hydroxybuta-1,3-diene-1,2,4-tricarboxylate (R07839, EC 5.3.2.8). Catalysed by 4-oxalomesaconate tautomerase: SXIM_52150.
  4-Hydroxyphenylethanol <=> 4-Hydroxyphenylacetaldehyde. 4-Hydroxyphenylethanol + NAD+ <=> 4-Hydroxyphenylacetaldehyde + NADH + H+ (R04304, EC 1.1.1.90). Catalysed by aryl-alcohol dehydrogenase: SXIM_42060, SXIM_53410.
  4-Carboxy-4-hydroxy-2-oxoadipate <=> (1E)-4-Oxobut-1-ene-1,2,4-tricarboxylate. 4-Carboxy-4-hydroxy-2-oxoadipate <=> (1E)-4-Oxobut-1-ene-1,2,4-tricarboxylate + H2O (R04478, EC 4.2.1.83). Catalysed by 4-oxalomesaconate hydratase: SXIM_52210.
  N-Acetyl-D-galactosaminyl-(N-acetylneuraminyl)-D-galactosyl-D-glucosylceramide <=> GM3. N-Acetyl-D-galactosaminyl-(N-acetylneuraminyl)-D-galactosyl-D-glucosylceramide + H2O <=> GM3 + N-Acetyl-D-galactosamine (R04586, EC 3.2.1.52). Catalysed by hexosaminidase: SXIM_34500, SXIM_38730.
  3-(3-Hydroxyphenyl)propanoic acid <=> 3-(2,3-Dihydroxyphenyl)propanoate. 3-(3-Hydroxyphenyl)propanoic acid + Oxygen + NADH + H+ <=> 3-(2,3-Dihydroxyphenyl)propanoate + H2O + NAD+ (R06786, EC 1.14.13.127). Catalysed by 3-(3-hydroxy-phenyl)propionate hydroxylase: SXIM_45180.
  Phenylpropanoate <=> cis-3-(Carboxy-ethyl)-3,5-cyclo-hexadiene-1,2-diol. Phenylpropanoate + Oxygen + NADH + H+ <=> cis-3-(Carboxy-ethyl)-3,5-cyclo-hexadiene-1,2-diol + NAD+ (R06782, EC 1.14.12.19). Catalysed by 3-phenylpropionate/trans-cinnamate dioxygenase ferredoxin reductase component: SXIM_10460, SXIM_14100; 3-phenylpropionate/trans-cinnamate dioxygenase ferredoxin component: SXIM_08740.
  5-Hydroxyindoleacetaldehyde <=> 5-Hydroxyindoleacetate. 5-Hydroxyindoleacetaldehyde + NAD+ + H2O <=> 5-Hydroxyindoleacetate + H+ + NADH (R04903, EC 1.2.1.3). Catalysed by aldehyde dehydrogenase (NAD+): SXIM_01930, SXIM_35010.
  5-Hydroxykynurenamine <=> 4,6-Dihydroxyquinoline. 5-Hydroxykynurenamine + H2O + Oxygen <=> 4,6-Dihydroxyquinoline + Ammonia + Hydrogen peroxide + H2O (R04908, EC 1.4.3.4). Catalysed by monoamine oxidase: SXIM_49010.
  Se-Methyl-L-selenocysteine <=> Methaneselenol. Se-Methyl-L-selenocysteine + H2O <=> Pyruvate + Ammonia + Methaneselenol (R09366, EC 4.4.1.1). Catalysed by cystathionine gamma-lyase: SXIM_26380.
  L-Selenocysteine <=> L-Selenocystathionine. O-Phosphorylhomoserine + L-Selenocysteine <=> L-Selenocystathionine + Orthophosphate (R04944, EC 2.5.1.48). Catalysed by cystathionine gamma-synthase: SXIM_35460.
  Selenohomocysteine <=> L-Selenomethionine. Selenohomocysteine + 5-Methyltetrahydropteroyltri-L-glutamate <=> L-Selenomethionine + Tetrahydropteroyltri-L-glutamate (R09365, EC 2.1.1.13, 2.1.1.14). Catalysed by 5-methyltetrahydrofolate--homocysteine methyltransferase: SXIM_04860; 5-methyltetrahydropteroyltriglutamate--homocysteine methyltransferase: SXIM_49130.
  L-Selenomethionine <=> Methaneselenol. L-Selenomethionine + H2O <=> Methaneselenol + Ammonia + 2-Oxobutanoate (R04770, EC 4.4.1.1). Catalysed by cystathionine gamma-lyase: SXIM_26380.
  L-Selenomethionine <=> Selenomethionyl-tRNA(Met). ATP + L-Selenomethionine + tRNA(Met) <=> AMP + Diphosphate + Selenomethionyl-tRNA(Met) (R04773, EC 6.1.1.10). Catalysed by methionyl-tRNA synthetase: SXIM_50550.
  L-Selenocysteine <=> L-Selenocystathionine. O-Succinyl-L-homoserine + L-Selenocysteine <=> L-Selenocystathionine + Succinate (R04946, EC 2.5.1.48). Catalysed by cystathionine gamma-synthase: SXIM_35460.
  GA2 <=> Lactosylceramide. GA2 + H2O <=> Lactosylceramide + N-Acetyl-D-galactosamine (R03492, EC 3.2.1.52). Catalysed by hexosaminidase: SXIM_34500, SXIM_38730.
  2',3'-Cyclic GMP <=> Guanosine 3'-phosphate. 2',3'-Cyclic GMP + H2O <=> Guanosine 3'-phosphate (R05135, EC 3.1.4.16). Catalysed by 2',3'-cyclic-nucleotide 2'-phosphodiesterase / 3'-nucleotidase: SXIM_37390.
  Guanosine 3'-phosphate <=> Guanosine. Guanosine 3'-phosphate + H2O <=> Guanosine + Orthophosphate (R02148, EC 3.1.3.6). Catalysed by 2',3'-cyclic-nucleotide 2'-phosphodiesterase / 3'-nucleotidase: SXIM_37390.
  trans-3-Chloroacrylic acid <=> trans-3-Chloroallyl aldehyde. trans-3-Chloroallyl aldehyde + H2O <=> trans-3-Chloroacrylic acid + 2 H+ (R05237, EC 1.2.1.3). Catalysed by aldehyde dehydrogenase (NAD+): SXIM_01930, SXIM_35010.
  trans-3-Chloroallyl aldehyde <=> trans-3-Chloro-2-propene-1-ol. trans-3-Chloro-2-propene-1-ol + NAD+ <=> trans-3-Chloroallyl aldehyde + NADH + H+ (R05233, EC 1.1.1.1). Catalysed by alcohol dehydrogenase, propanol-preferring: SXIM_09190, SXIM_43340.
  cis-3-Chloroacrylic acid <=> cis-3-Chloroallyl aldehyde. cis-3-Chloroallyl aldehyde + H2O <=> cis-3-Chloroacrylic acid + 2 H+ (R05238, EC 1.2.1.3). Catalysed by aldehyde dehydrogenase (NAD+): SXIM_01930, SXIM_35010.
  cis-3-Chloroallyl aldehyde <=> cis-3-Chloro-2-propene-1-ol. cis-3-Chloro-2-propene-1-ol + NAD+ <=> cis-3-Chloroallyl aldehyde + NADH + H+ (R05234, EC 1.1.1.1). Catalysed by alcohol dehydrogenase, propanol-preferring: SXIM_09190, SXIM_43340.
  Chloroacetic acid <=> Chloroacetaldehyde. Chloroacetaldehyde + NAD+ + H2O <=> Chloroacetic acid + NADH + H+ (R05286, EC 1.2.1.3). Catalysed by aldehyde dehydrogenase (NAD+): SXIM_01930, SXIM_35010.
  Chloroacetic acid <=> Glycolate. Chloroacetic acid + H2O <=> Glycolate + Hydrochloric acid (R05287, EC 3.8.1.3). Catalysed by haloacetate dehalogenase: SXIM_16720.
  Adipate semialdehyde <=> Adipate. Adipate semialdehyde + NADP+ + H2O <=> Adipate + NADPH + H+ (R05099, EC 1.2.1.4). Catalysed by NADP-dependent aldehyde dehydrogenase: SXIM_08460.
  cis-2-Chloro-4-carboxymethylenebut-2-en-1,4-olide <=> 2-Chloromaleylacetate. cis-2-Chloro-4-carboxymethylenebut-2-en-1,4-olide + H2O <=> 2-Chloromaleylacetate (R05511, EC 3.1.1.45). Catalysed by carboxymethylenebutenolidase: SXIM_28290.
  4-Chlorophenol <=> 4-Chlorocatechol. 4-Chlorophenol + Oxygen + NADPH + H+ <=> 4-Chlorocatechol + NADP+ + H2O (R05441, EC 1.14.13.20). Catalysed by 2,4-dichlorophenol 6-monooxygenase: SXIM_06260, SXIM_35670.
  L-Allothreonine <=> Glycine. L-Allothreonine <=> Glycine + Acetaldehyde (R06171, EC 4.1.2.48). Catalysed by threonine aldolase: SXIM_51700.
  4-Fluoromuconolactone <=> 2-Maleylacetate. 4-Fluoromuconolactone + H2O <=> 2-Maleylacetate + Hydrofluoric acid (R08121, EC 3.1.1.45). Catalysed by carboxymethylenebutenolidase: SXIM_28290.
  7,9,12-Decaketide intermediate 4 <=> 7,9,12-Decaketide intermediate 5. 7,9,12-Decaketide intermediate 4 + NADPH + H+ <=> 7,9,12-Decaketide intermediate 5 + NADP+ (R09264, EC 1.1.1.-). Catalysed by ketoreductase: SXIM_35690.
  1D-chiro-Inositol <=> 1-Keto-D-chiro-inositol. 1D-chiro-Inositol + NAD+ <=> 1-Keto-D-chiro-inositol + NADH + H+ (R09951, EC 1.1.1.369). Catalysed by myo-inositol 2-dehydrogenase / D-chiro-inositol 1-dehydrogenase: SXIM_17310.
  Linamarin <=> Acetone cyanohydrin. Linamarin + H2O <=> Acetone cyanohydrin + beta-D-Glucose (R10040, EC 3.2.1.21). Catalysed by beta-glucosidase: SXIM_41670, SXIM_44470; beta-glucosidase: SXIM_39530, SXIM_50760.
  (S)-2-Aminobutanoate <=> 2-Oxobutanoate. (S)-2-Aminobutanoate + 2-Oxoglutarate <=> 2-Oxobutanoate + L-Glutamate (R10991, EC 2.6.1.42). Catalysed by branched-chain amino acid aminotransferase: SXIM_03920, SXIM_43430.
  (S)-2-Aminobutanoate <=> gamma-L-Glutamyl-L-2-aminobutyrate. ATP + L-Glutamate + (S)-2-Aminobutanoate <=> ADP + Orthophosphate + gamma-L-Glutamyl-L-2-aminobutyrate (R10993, EC 6.3.2.2). Catalysed by glutamate---cysteine ligase: SXIM_40570.
  gamma-L-Glutamyl-L-2-aminobutyrate <=> Ophthalmate. ATP + gamma-L-Glutamyl-L-2-aminobutyrate + Glycine <=> ADP + Orthophosphate + Ophthalmate (R10994, EC 6.3.2.3). Catalysed by glutathione synthase: SXIM_02100.
  Bilirubin <=> Biliverdin. Bilirubin + Oxidised coenzyme F420-(gamma-Glu)n <=> Biliverdin + Reduced coenzyme F420-(gamma-Glu)n (R12481, EC 1.3.98.-). Catalysed by F420H(2)-dependent biliverdin reductase: SXIM_54380.
  Daidzin <=> Daidzein. Daidzin + H2O <=> Daidzein + beta-D-Glucose (R13051, EC 3.2.1.21). Catalysed by beta-glucosidase: SXIM_41670, SXIM_44470; beta-glucosidase: SXIM_39530, SXIM_50760.
  Acyl-[acyl-carrier protein] + Malonyl-[acyl-carrier protein] <=> 3-Oxoacyl-[acyl-carrier protein] + CO2 + Acyl-carrier protein (R02768, EC 2.3.1.179). Catalysed by 3-oxoacyl-[acyl-carrier-protein] synthase II: SXIM_13120, SXIM_24730, SXIM_30440.

Other genes on the map:
  SXIM_16470: stearoyl-CoA 9-desaturase [K00507; EC 1.14.19.1]
  SXIM_19210: fatty acid desaturase (membrane) [K00507; EC 1.14.19.1]
  SXIM_41370: f0f1 atp synthase subunit a [K02108]
  SXIM_41390: F0F1 ATP synthase subunit B [K02109]
  SXIM_41380: ATP synthase subunit C [K02110]
  SXIM_41410: F0F1 ATP synthase subunit alpha [K02111; EC 7.1.2.2, 7.2.2.1]
  SXIM_41430: ATP synthase F1, beta subunit [K02112; EC 7.1.2.2, 7.2.2.1]
  SXIM_41400: ATP synthase delta chain [K02113]
  SXIM_41440: F0F1 ATP synthase subunit epsilon [K02114]
  SXIM_41420: ATP synthase F0F1 subunit gamma [K02115]
  SXIM_10850: cytochrome o ubiquinol oxidase, subunit I [K02274; EC 7.1.1.9]
  SXIM_10860: cytochrome c oxidase subunit II [K02275; EC 7.1.1.9]
  SXIM_10810: cytochrome c oxidase subunit iii [K02276; EC 7.1.1.9]
  SXIM_10300: penicillin-binding protein, transpeptidase domain protein [K03587; EC 3.4.16.4]
  SXIM_18840: FAD-dependent pyridine nucleotide-disulfide oxidoreductase [K03885; EC 1.6.5.9]
  SXIM_29800: disulfide oxidoreductase [K03885; EC 1.6.5.9]
  SXIM_10800: cystathionine beta-lyase [K03889; EC 7.1.1.8]
  SXIM_10790: ubiquinol-cytochrome C reductase iron-sulfur subunit [K03890; EC 7.1.1.8]
  SXIM_10780: ubiquinol-Cytochrome c reductase cytochrome b subunit [K03891; EC 7.1.1.8]
  SXIM_27070: penicillin-binding protein 2 [K05364]
  SXIM_15430: penicillin-binding protein 2 [K05515; EC 3.4.16.4]
  SXIM_33110: D-alanyl-D-alanine carboxypeptidase [K07258; EC 3.4.16.4]
  SXIM_34130: D-alanyl-D-alanine carboxypeptidase [K07258; EC 3.4.16.4]
  SXIM_23110: D-alanyl-D-alanine carboxypeptidase/D-alanyl-D-alanine-endopeptidase [K07259; EC 3.4.16.4, 3.4.21.-]
  SXIM_13610: peptidase M15B and M15C [K07260; EC 3.4.17.14]
  SXIM_00600: PKD domain containing protein [K08738]
  SXIM_01250: integral membrane protein [K16937; EC 1.8.5.2]
  SXIM_33460: DoxX family protein [K16937; EC 1.8.5.2]
  SXIM_10840: putative Cytochrome c oxidase polypeptide 4 [K27109; EC 7.1.1.9]

Modules complete in this genome:
  Valine/isoleucine biosynthesis, pyruvate => valine / 2-oxobutanoate => isoleucine (M00019)
  Serine biosynthesis, glycerate-3P => serine (M00020)
  Tryptophan biosynthesis, chorismate => tryptophan (M00023)
  GABA (gamma-Aminobutyrate) shunt (M00027)
  C10-C20 isoprenoid biosynthesis, bacteria (M00364)
  C10-C20 isoprenoid biosynthesis, archaea (M00365)
  Histidine biosynthesis, PRPP => histidine (M00026)
  Ornithine biosynthesis, glutamate => ornithine (M00028)
  Methionine degradation (M00035)
  De novo purine biosynthesis, PRPP + glutamine => IMP (M00048)
  Adenine ribonucleotide biosynthesis, IMP => ADP,ATP (M00049)
  Guanine ribonucleotide biosynthesis, IMP => GDP,GTP (M00050)
  Pyrimidine ribonucleotide biosynthesis, UMP => UDP/UTP,CDP/CTP (M00052)
  Ectoine biosynthesis, aspartate => ectoine (M00033)
  Deoxyribonucleotide biosynthesis, ADP/GDP/CDP/UDP => dATP/dGTP/dCTP/dUTP (M00053)
  beta-Oxidation, acyl-CoA synthesis (M00086)
  GABA biosynthesis, eukaryotes, putrescine => GABA (M00135)
  Cysteine biosynthesis, homocysteine + serine => cysteine (M00338)
  NADH:quinone oxidoreductase, prokaryotes (M00144)
  Succinate dehydrogenase, prokaryotes (M00149)
  Citrate cycle, first carbon oxidation, oxaloacetate => 2-oxoglutarate (M00010)
  Citrate cycle, second carbon oxidation, 2-oxoglutarate => oxaloacetate (M00011)
  Glyoxylate cycle (M00012)
  Glycolysis, core module involving three-carbon compounds (M00002)
  Gluconeogenesis, oxaloacetate => fructose-6P (M00003)
  Pentose phosphate pathway (Pentose phosphate cycle) (M00004)
  PRPP biosynthesis, ribose-5P => PRPP (M00005)
  Pentose phosphate pathway, oxidative phase, glucose-6P => ribulose-5P (M00006)
  Glycolysis (Embden-Meyerhof pathway), glucose => pyruvate (M00001)
  NAD biosynthesis, aspartate => quinolinate => NAD (M00115)
  Glutathione biosynthesis, glutamate => glutathione (M00118)
  Pantothenate biosynthesis, valine/L-aspartate => pantothenate (M00119)
  Pentose phosphate pathway, non-oxidative phase, fructose-6P => ribose-5P (M00007)
  Citrate cycle (TCA cycle, Krebs cycle) (M00009)
  Proline biosynthesis, glutamate => proline (M00015)
  Lysine biosynthesis, succinyl-DAP pathway, aspartate => lysine (M00016)
  Threonine biosynthesis, aspartate => homoserine => threonine (M00018)
  Coenzyme A biosynthesis, pantothenate => CoA (M00120)
  Biotin biosynthesis, pimeloyl-ACP/CoA => biotin (M00123)
  C5 isoprenoid biosynthesis, non-mevalonate pathway (M00096)
  Assimilatory sulfate reduction, sulfate => H2S (M00176)
  Type II polyketide backbone biosynthesis, acyl-CoA + malonyl-CoA => polyketide (M00778)
  Cytochrome bc1 complex respiratory unit (M00151)
  Cytochrome c oxidase, prokaryotes (M00155)
  Glycine cleavage system (M00621)
  Galactose degradation, Leloir pathway, galactose => alpha-D-glucose-1P (M00632)
  UDP-Gal biosynthesis, Gal => UDP-Gal (M00554)
  Isoleucine biosynthesis, threonine => 2-oxobutanoate => isoleucine (M00570)
  F-type ATPase, prokaryotes and chloroplasts (M00157)
  Phosphate acetyltransferase-acetate kinase pathway, acetyl-CoA => acetate (M00579)
  Leucine biosynthesis, 2-oxoisovalerate => 2-oxoisocaproate (M00432)
  CAM (Crassulacean acid metabolism), dark (M00168)
  Pyruvate oxidation, pyruvate => acetyl-CoA (M00307)
  Phosphatidylethanolamine (PE) biosynthesis, PA => PS => PE (M00093)
  Arginine biosynthesis, ornithine => arginine (M00844)
  Siroheme biosynthesis, glutamyl-tRNA => siroheme (M00846)
  Lipoic acid biosynthesis, plants and bacteria, octanoyl-ACP => dihydrolipoyl-E2/H (M00881)
  Pyrimidine deoxyribonucleotide biosynthesis, UDP => dTTP (M00938)
  Proline degradation, proline => glutamate (M00970)
  Proline metabolism (M00972)
  Heme biosynthesis, bacteria, glutamyl-tRNA => coproporphyrin III => heme (M00926)
  UDP-GlcNAc biosynthesis, prokaryotes, Fru-6P => UDP-GlcNAc (M00909)
  Adenine ribonucleotide degradation, AMP => Urate (M00958)
  Pyridoxal phosphate biosynthesis, R5P + glyceraldehyde-3P + glutamine => pyridoxal-P (M00916)
  Menaquinone biosynthesis, futalosine pathway (M00930)
  UDP-MurNAc biosynthesis, Fru-6P => UDP-MurNAc (M00995)
  GDP-L-Fuc biosynthesis, GDP-Man => GDP-L-Fuc (M01016)
  Ornithine-ammonia cycle (M00978)
  Methylcitrate cycle (M00982)
  GDP-Man biosynthesis, Fru-6P => GDP-Man (M01000)

Related pathways:
  Glycolysis / Gluconeogenesis; Citrate cycle (TCA cycle); Pentose phosphate pathway; Pentose and glucuronate interconversions; Fructose and mannose metabolism; Galactose metabolism; Ascorbate and aldarate metabolism; Fatty acid biosynthesis; Fatty acid degradation; Steroid biosynthesis; Ubiquinone and other terpenoid-quinone biosynthesis; Oxidative phosphorylation; Arginine biosynthesis; Purine metabolism; Pyrimidine metabolism; Alanine, aspartate and glutamate metabolism; Tetracycline biosynthesis; Glycine, serine and threonine metabolism; Monobactam biosynthesis; Cysteine and methionine metabolism; Valine, leucine and isoleucine degradation; Valine, leucine and isoleucine biosynthesis; Lysine biosynthesis; Lysine degradation; Penicillin and cephalosporin biosynthesis; Arginine and proline metabolism; Carbapenem biosynthesis; Histidine metabolism; Tyrosine metabolism; Phenylalanine metabolism; Chlorocyclohexane and chlorobenzene degradation; Benzoate degradation; Fluorobenzoate degradation; Tryptophan metabolism; Phenylalanine, tyrosine and tryptophan biosynthesis; Novobiocin biosynthesis; Phenazine biosynthesis; beta-Alanine metabolism; Taurine and hypotaurine metabolism; Phosphonate and phosphinate metabolism; Selenocompound metabolism; Cyanoamino acid metabolism; D-Amino acid metabolism; Glutathione metabolism; Starch and sucrose metabolism; Other glycan degradation; Other types of O-glycan biosynthesis; Mannose type O-glycan biosynthesis; Amino sugar and nucleotide sugar metabolism; Streptomycin biosynthesis; Polyketide sugar unit biosynthesis; Acarbose and validamycin biosynthesis; O-Antigen nucleotide sugar biosynthesis; O-Antigen repeat unit biosynthesis; Exopolysaccharide biosynthesis; Peptidoglycan biosynthesis; Teichoic acid biosynthesis; Glycerolipid metabolism; Inositol phosphate metabolism; Glycerophospholipid metabolism; alpha-Linolenic acid metabolism; Sphingolipid metabolism; Pyruvate metabolism; Xylene degradation; Toluene degradation; Chloroalkane and chloroalkene degradation; Naphthalene degradation; Aminobenzoate degradation; Glyoxylate and dicarboxylate metabolism; Nitrotoluene degradation; Propanoate metabolism; Styrene degradation; Butanoate metabolism; C5-Branched dibasic acid metabolism; One carbon pool by folate; Methane metabolism; Carbon fixation by Calvin cycle; Other carbon fixation pathways; Thiamine metabolism; Riboflavin metabolism; Vitamin B6 metabolism; Nicotinate and nicotinamide metabolism; Pantothenate and CoA biosynthesis; Biotin metabolism; Lipoic acid metabolism; Folate biosynthesis; Porphyrin metabolism; Terpenoid backbone biosynthesis; Limonene degradation; Carotenoid biosynthesis; Pinene, camphor and geraniol degradation; Sesquiterpenoid and triterpenoid biosynthesis; Nitrogen metabolism; Sulfur metabolism; Caprolactam degradation; Degradation of flavonoids; Biosynthesis of various plant secondary metabolites; Biosynthesis of unsaturated fatty acids; Biosynthesis of vancomycin group antibiotics; Biosynthesis of type II polyketide backbone; Biosynthesis of type II polyketide products; Biosynthesis of enediyne antibiotics
